36874.15 (emmamglass/ProbioticsAndWomensHealth): genome-scale metabolic model of Porphyromonas cangingivalis
File 36874.15.sbml in the GitHub repository emmamglass/ProbioticsAndWomensHealth.

The model has 871 reactions, 909 metabolites and 583 genes. Metabolites by compartment: cytosol 861, extracellular 48.
The model file names no subsystems; reactions are grouped by the subsystem or pathway that their identifiers have in BiGG, VMH, KEGG or MetaCyc, so a group may be only a fragment of its pathway.

Subsystems (reactions, genes):
- Reactions with no subsystem: 94, 76
- Purine metabolism: 65, 53
- Pyrimidine metabolism: 55, 49
- Exchange and demand reactions: 49, 0
- Fatty acid biosynthesis: 42, 11
- Transport: 40, 0
- Porphyrin and chlorophyll metabolism: 36, 45
- Glycine, serine and threonine metabolism: 19, 20
- Glycolysis / Gluconeogenesis: 18, 25
- Nicotinate and nicotinamide metabolism: 16, 19
- Cysteine and methionine metabolism: 16, 18
- Arginine and proline metabolism: 15, 16
- One carbon pool by folate: 15, 11
- Folate biosynthesis: 14, 17
- Lipopolysaccharide biosynthesis: 14, 16
- Phenylalanine, tyrosine and tryptophan biosynthesis: 13, 15
- Ubiquinone and other terpenoid-quinone biosynthesis: 12, 7
- Pentose phosphate pathway: 12, 12
- Terpenoid backbone biosynthesis: 12, 10
- Pantothenate and CoA biosynthesis: 11, 8
- Alanine, aspartate and glutamate metabolism: 11, 15
- Lysine biosynthesis: 11, 10
- Valine, leucine and isoleucine degradation: 10, 6
- Riboflavin metabolism: 10, 8
- Drug metabolism - other enzymes: 9, 10
- Vitamin B6 metabolism: 9, 6
- Glycerophospholipid metabolism: 9, 7
- Amino sugar and nucleotide sugar metabolism: 9, 12
- Peptidoglycan biosynthesis: 8, 12
- Thiamine metabolism: 8, 9
- Methane metabolism: 8, 7
- Fructose and mannose metabolism: 8, 11
- Lysine degradation: 8, 8
- Pyruvate metabolism: 7, 12
- Biotin metabolism: 7, 7
- Chlorocyclohexane and chlorobenzene degradation: 7, 4
- Selenocompound metabolism: 6, 17
- Phenylalanine metabolism: 6, 8
- Glyoxylate and dicarboxylate metabolism: 6, 10
- Histidine metabolism: 6, 7
- Streptomycin biosynthesis: 5, 8
- Propanoate metabolism: 5, 6
- Starch and sucrose metabolism: 5, 8
- Butanoate metabolism: 5, 7
- Carotenoid biosynthesis: 5, 3
- Tyrosine metabolism: 5, 2
- Nitrogen metabolism: 4, 8
- Citrate cycle (TCA cycle): 4, 9
- Tryptophan metabolism: 4, 5
- Toluene degradation: 4, 3
- Monoterpenoid biosynthesis: 4, 1
- Galactose metabolism: 3, 5
- Sulfur metabolism: 3, 3
- Glycerolipid metabolism: 3, 4
- Aminobenzoate degradation: 3, 4
- D-Glutamine and D-glutamate metabolism: 3, 3
- Taurine and hypotaurine metabolism: 2, 2
- Butirosin and neomycin biosynthesis: 2, 2
- beta-Alanine metabolism: 2, 2
- Carbon fixation in photosynthetic organisms: 2, 2
- Fluorobenzoate degradation: 2, 2
- D-Alanine metabolism: 2, 3
- Glutathione metabolism: 2, 2
- Fatty Acid Degradation: 2, 3
- Styrene degradation: 2, 3
- D-Arginine and D-ornithine metabolism: 2, 1
- Xylene degradation: 2, 1
- Benzoate degradation: 2, 1
- capsaicin biosynthesis: 2, 0
- archaetidylserine and archaetidylethanolamine biosynthesis: 2, 0
- Sphingolipid metabolism: 1, 1
- cyanate degradation: 1, 3
- S-methyl-5'-thioadenosine degradation III: 1, 1
- Pentose and glucuronate interconversions: 1, 1
- Phenylpropanoid biosynthesis: 1, 1
- enterobacterial common antigen biosynthesis: 1, 3
- superpathway of (Kdo)2-lipid A biosynthesis: 1, 1
- Lipoic acid metabolism: 1, 2
- superpathway of seleno-compound metabolism: 1, 1
- Kdo transfer to lipid IVA III (Chlamydia): 1, 1
- molybdenum cofactor biosynthesis: 1, 2
- Biosynthesis of unsaturated fatty acids: 1, 2
- fatty acid beta-oxidation II (peroxisome): 1, 2
- Limonene and pinene degradation: 1, 1
- Biosynthesis of ansamycins: 1, 1
- Fatty acid elongation: 1, 1
- N-Glycan biosynthesis: 1, 3
- Caprolactam degradation: 1, 1
- pyruvate fermentation to acetate and lactate I: 1, 1
- superpathway of cytosolic glycolysis (plants), pyruvate dehydrogenase and TCA cycle: 1, 1
- nylon-6 oligomer degradation: 1, 1
- Glycosphingolipid biosynthesis - ganglio series: 1, 1
- Phosphonate and phosphinate metabolism: 1, 1
- Chloroalkane and chloroalkene degradation: 1, 1
- rubber biosynthesis: 1, 0
- catechol degradation to 2-hydroxypentadienoate I: 1, 0
- L-proline biosynthesis II (from arginine): 1, 0
- Valine, leucine and isoleucine biosynthesis: 1, 0
- L-methionine biosynthesis IV (archaea): 1, 0
- orthanilate degradation: 1, 0
- oleoresin monoterpene volatiles biosynthesis: 1, 0
- L-lysine fermentation to acetate and butanoate: 1, 0
- superpathway of aromatic compound degradation via 3-oxoadipate: 1, 0
- chitin degradation I (archaea): 1, 0
- poly(ribitol phosphate) wall teichoic acid biosynthesis I (B. subtilis): 1, 0
- conversion of succinate to propanoate: 1, 0
- iron reduction and absorption: 1, 0
- L-lysine biosynthesis I: 1, 0
- nitrite-dependent anaerobic methane oxidation: 1, 0
- nitrogen fixation II (flavodoxin): 1, 0
- nitrate reduction I (denitrification): 1, 0
- toluene degradation IV (aerobic) (via catechol): 1, 0
- Tropane, piperidine and pyridine alkaloid biosynthesis: 1, 0
- superpathway of phospholipid biosynthesis I (bacteria): 1, 0
- 4-aminophenol degradation: 1, 0
- 2-amino-3-carboxymuconate semialdehyde degradation to glutaryl-CoA: 1, 0
- L-lysine degradation XI (mammalian): 1, 0

Biomass reaction Biomass Reaction: 0.4 Protein biosynthesis + 0.15 RNA transcription + 0.05 DNA replication + 0.05 Lipid + 0.2 Cell Wall polymer + 0.2 Cofactor Pool + 20 H2O + 20 ATP => Biomass + 20 ADP + 20 Phosphate